One subsystem of EMBL GEMs Staphylococcus arlettae CVD059, a genome-scale metabolic model of Staphylococcus arlettae CVD059: 5 reactions and 3 genes.
The model file names no subsystems; reactions are grouped by the subsystem or pathway that their identifiers have in BiGG, VMH, KEGG or MetaCyc, so a group may be only a fragment of its pathway.

- Reduced glutathione + H2O <=> Cys-Gly + L-Glutamate in the extracellular space. Gamma glutamyltransferase (EC 3.4.19, 3.4.19.13), encoded by WP_002509561.1.
- Reduced thioredoxin + L methionine R oxide => H2O + L-Methionine + Oxidized thioredoxin in the cytosol. L methionine R oxide reductase  trdrd, encoded by msrB [WP_002511146_1].
- Hydrogen peroxide + L-Methionine => H2O + L methionine R oxide in the cytosol. L methionine R oxide  H2O2, encoded by msrB [WP_002511146_1].
- Hydrogen peroxide + L-Methionine => H2O + L Methionine S oxide in the cytosol. L methionine S oxide reductase  H2O2, encoded by msrA [WP_002511147_1].
- Reduced thioredoxin + L Methionine S oxide => H2O + L-Methionine + Oxidized thioredoxin in the cytosol. L methionine S oxide reductase  trdrd (EC 1.8.4.13, 1.8.4.14), encoded by msrA [WP_002511147_1].

Genes: WP_002509561.1, msrB, msrA

Subsystem: Amino acids and related molecules